One subsystem of Penicillium flavigenum (RamanLab/Metabolic-Modelling-of-the-ISS-Microbiome), a genome-scale metabolic model of Penicillium flavigenum: 8 reactions and 6 genes.
The model file names no subsystems; reactions are grouped by the subsystem or pathway that their identifiers have in BiGG, VMH, KEGG or MetaCyc, so a group may be only a fragment of its pathway.

reaction | equation | compartment | EC | gene rule | PMID
GTP 7,8-8,9-dihydrolase (diphosphate-forming) | GTP => 2,5-Diamino-6-(5'-phosphoribosylamino)-4-pyrimidineone + Formate + PPi | cytosol | 3.5.4.25 | PENFLA_c022G06214 | -
5-amino-6-(5-phosphoribitylamino)uracil:NADP+ 1'-oxidoreductase | 5-Amino-6--5-phosphoribosylaminouracil + NADPH => 5-Amino-6--5-phosphoribitylaminouracil + NADP | cytosol | 1.1.1.193 | PENFLA_c040G07645 | -
D-ribulose 5-phosphate formate-lyase (L-3,4-dihydroxybutan-2-one-4-phosphate-forming) | D-Ribulose5-phosphate => 3-4-dihydroxy-2-butanone4-phosphate + Formate | cytosol | 4.1.99.12 | PENFLA_c030G05345 | -
6,7-dimethyl-8-ribityllumazine synthase | 4--1-D-Ribitylamino-5-aminouracil + 3-4-dihydroxy-2-butanone4-phosphate => 6-7-Dimethyl-8--1-D-ribityllumazine + 2 H2O + Phosphate | cytosol | 2.5.1.78 | PENFLA_c034G01720 | -
6,7-dimethyl-8-(1-D-ribityl)lumazine:6,7-dimethyl-8-(1-D-ribityl)lumazine 2,3-butanediyltransferase | 2 6-7-Dimethyl-8--1-D-ribityllumazine => 4--1-D-Ribitylamino-5-aminouracil + Riboflavin | cytosol | 2.5.1.9 | PENFLA_c034G01720 | -
ATP:riboflavin 5'-phosphotransferase | Riboflavin + ATP => ADP + FMN + H+ | cytosol | 2.7.1.26 | - | -
Riboflavin-5-phosphate phosphohydrolase (acid optimum) | FMN + H2O => Phosphate + Riboflavin | cytosol | 3.1.3.-, 3.1.3.2, 3.1.3.102 | PENFLA_c038G08019 | -
ATP:FMN adenylyltransferase | ATP + FMN => FAD + PPi | cytosol | 2.7.7.2 | PENFLA_c005G04037 | -

Genes: PENFLA_c022G06214, PENFLA_c040G07645, PENFLA_c038G08019, PENFLA_c034G01720, PENFLA_c005G04037, PENFLA_c030G05345

Subsystem: Riboflavin metabolism